Lactobacillus_brevis_EW_SEED_model (opencobra/COBRA.papers): Transport
Organism: Levilactobacillus brevis EW
117 reactions and 113 genes.
The model file names no subsystems; reactions are grouped by the subsystem or pathway that their identifiers have in BiGG, VMH, KEGG or MetaCyc, so a group may be only a fragment of its pathway.

- 2 H+ [cytosol_0] + H2 [cytosol_0] + Ubiquinone-8 [cytosol_0] → 2 H+ [extracellular_0] + Ubiquinol-8 [cytosol_0]. hydrogenase (ubiquinone-8: 2 protons) (EC 1.18.99.1), encoded by unknown genes and LBLWJ_RS0111985 and unknown genes.
- H2O [cytosol_0] + ATP [cytosol_0] + L-methionine R-oxide [extracellular_0] → ADP [cytosol_0] + Phosphate [cytosol_0] + H+ [cytosol_0] + L-methionine R-oxide [cytosol_0]. L-methionine R-oxide transport via ABC system, encoded by unknown gene and LBLWJ_RS0110255 and LBLWJ_RS0110245.
- H2O [cytosol_0] + ATP [cytosol_0] + Pb [cytosol_0] → ADP [cytosol_0] + Phosphate [cytosol_0] + H+ [cytosol_0] + Pb [extracellular_0]. Lead (Pb+2) ABC transporter, encoded by LBLWJ_RS0105680 or LBLWJ_RS0106300 or LBLWJ_RS0106280.
- Glycine [extracellular_0] + H+ [extracellular_0] ⇌ Glycine [cytosol_0] + H+ [cytosol_0]. glycine transport in/out via proton symport (EC 2.A.3.1.-), encoded by LBLWJ_RS0110385 or (LBLWJ_RS0103080 or LBLWJ_RS0102365).
- H2O [cytosol_0] + ATP [cytosol_0] + L-alanylglycine [extracellular_0] → ADP [cytosol_0] + Phosphate [cytosol_0] + H+ [cytosol_0] + L-alanylglycine [cytosol_0]. oligopeptide transporting ATPase (EC 3.6.3.23, 3.A.1.5.-), encoded by (LBLWJ_RS0106780 or LBLWJ_RS0111245) or (LBLWJ_RS0111235 or LBLWJ_RS0106790) or (LBLWJ_RS0106775 or LBLWJ_RS0111240) or (LBLWJ_RS0111225 or LBLWJ_RS0111220 or LBLWJ_RS0107705 or LBLWJ_RS0106795 or LBLWJ_RS0108700 or LBLWJ_RS0107480 or LBLWJ_RS0110235 or LBLWJ_RS0113320 or LBLWJ_RS0107785 or LBLWJ_RS0110295 or LBLWJ_RS0107800).
- H2O [cytosol_0] + ATP [cytosol_0] + ala-L-Thr-L [extracellular_0] → ADP [cytosol_0] + Phosphate [cytosol_0] + H+ [cytosol_0] + ala-L-Thr-L [cytosol_0]. Dipeptide transport via ABC system (ala-thr) (EC 3.A.1.5.-), encoded by (LBLWJ_RS0106780 or LBLWJ_RS0111245) or (LBLWJ_RS0111235 or LBLWJ_RS0106790) or (LBLWJ_RS0111240 or LBLWJ_RS0106775) or (LBLWJ_RS0107785 or LBLWJ_RS0107800 or LBLWJ_RS0110295 or LBLWJ_RS0113320 or LBLWJ_RS0107480 or LBLWJ_RS0110235 or LBLWJ_RS0108700 or LBLWJ_RS0106795 or LBLWJ_RS0107705 or LBLWJ_RS0111225 or LBLWJ_RS0111220).
- H2O [cytosol_0] + ATP [cytosol_0] + ala-L-glu-L [extracellular_0] → ADP [cytosol_0] + Phosphate [cytosol_0] + H+ [cytosol_0] + ala-L-glu-L [cytosol_0]. Dipeptide transport via ABC system (ala-glu) (EC 3.A.1.5.-), encoded by (LBLWJ_RS0111245 or LBLWJ_RS0106780) or (LBLWJ_RS0106790 or LBLWJ_RS0111235) or (LBLWJ_RS0111240 or LBLWJ_RS0106775) or (LBLWJ_RS0110235 or LBLWJ_RS0107480 or LBLWJ_RS0113320 or LBLWJ_RS0107785 or LBLWJ_RS0107800 or LBLWJ_RS0110295 or LBLWJ_RS0111225 or LBLWJ_RS0111220 or LBLWJ_RS0107705 or LBLWJ_RS0108700 or LBLWJ_RS0106795).
- Phosphoenolpyruvate [cytosol_0] + Salicin [extracellular_0] ⇌ Pyruvate [cytosol_0] + Salicin-6P [cytosol_0]. salicin transport via PEP:Pyr PTS, encoded by unknown genes and (LBLWJ_RS0112410 or LBLWJ_RS0112965) and unknown genes.
- Phosphoenolpyruvate [cytosol_0] + GLUM [extracellular_0] ⇌ Pyruvate [cytosol_0] + D-Glucosamine phosphate [cytosol_0]. D-glucosamine transport via PEP:Pyr PTS, encoded by unknown gene and (LBLWJ_RS0112410 or LBLWJ_RS0112965).
- Phosphoenolpyruvate [cytosol_0] + D-Fructose [extracellular_0] ⇌ Pyruvate [cytosol_0] + D-fructose-1-phosphate [cytosol_0]. D-fructose transport via PEP:Pyr PTS, encoded by unknown gene and (LBLWJ_RS0112410 or LBLWJ_RS0112965) and unknown genes and LBLWJ_RS0104740.
- Phosphoenolpyruvate [cytosol_0] + D-Mannitol [extracellular_0] ⇌ Pyruvate [cytosol_0] + D-mannitol-1-phosphate [cytosol_0]. mannitol transport via PEP:Pyr PTS, encoded by unknown genes and (LBLWJ_RS0112410 or LBLWJ_RS0112965).
- Phosphoenolpyruvate [cytosol_0] + Maltose [extracellular_0] ⇌ Pyruvate [cytosol_0] + maltose-6-phosphate [cytosol_0]. maltose transport via PEP:Pyr PTS, encoded by unknown genes and (LBLWJ_RS0112965 or LBLWJ_RS0112410) and unknown gene.
- Phosphoenolpyruvate [cytosol_0] + Sucrose [extracellular_0] ⇌ Pyruvate [cytosol_0] + 6-Phosphosucrose [cytosol_0]. sucrose transport via PEP:Pyr PTS, encoded by unknown genes and (LBLWJ_RS0112965 or LBLWJ_RS0112410).
- Phosphoenolpyruvate [cytosol_0] + Dulcose [extracellular_0] ⇌ Pyruvate [cytosol_0] + Galactitol 1-phosphate [cytosol_0]. Galactitol transport via PEP:Pyr PTS, encoded by unknown genes and (LBLWJ_RS0112965 or LBLWJ_RS0112410) and unknown gene.
- Phosphoenolpyruvate [cytosol_0] + N-Acetyl-D-glucosamine [extracellular_0] ⇌ Pyruvate [cytosol_0] + N-Acetyl-D-glucosamine 6-phosphate [cytosol_0]. N-Acetyl-D-glucosamine transport via PEP:Pyr PTS, encoded by unknown genes and (LBLWJ_RS0112965 or LBLWJ_RS0112410).
- Phosphoenolpyruvate [cytosol_0] + Ursin [extracellular_0] ⇌ Pyruvate [cytosol_0] + Arbutin-6P [cytosol_0]. arbutin transport via PEP:Pyr PTS, encoded by unknown gene and (LBLWJ_RS0112410 or LBLWJ_RS0112965) and unknown genes.
- Phosphoenolpyruvate [cytosol_0] + Sorbitol [extracellular_0] ⇌ Pyruvate [cytosol_0] + Sorbitol 6-phosphate [cytosol_0]. D-sorbitol transport via PEP:Pyr PTS, encoded by unknown genes and (LBLWJ_RS0112965 or LBLWJ_RS0112410) and unknown genes.
- Phosphoenolpyruvate [cytosol_0] + D-Mannose [extracellular_0] ⇌ Pyruvate [cytosol_0] + D-mannose-6-phosphate [cytosol_0]. D-mannose transport via PEP:Pyr PTS, encoded by LBLWJ_RS0104725 or (LBLWJ_RS0104730 and unknown gene and (LBLWJ_RS0112965 or LBLWJ_RS0112410) and LBLWJ_RS0104735 and LBLWJ_RS0104740).
- D-Glucose [extracellular_0] + Phosphoenolpyruvate [cytosol_0] ⇌ Pyruvate [cytosol_0] + D-glucose-6-phosphate [cytosol_0]. D glucose transport via PEP Pyr PTS, encoded by unknown genes and (LBLWJ_RS0112965 or LBLWJ_RS0112410) and unknown gene.
- Phosphoenolpyruvate [cytosol_0] + TRHL [extracellular_0] ⇌ Pyruvate [cytosol_0] + Trehalose 6-phosphate [cytosol_0]. trehalose transport via PEP:Pyr PTS, encoded by (LBLWJ_RS0112410 or LBLWJ_RS0112965) and unknown genes.
- Phosphoenolpyruvate [cytosol_0] + CELB [extracellular_0] ⇌ Pyruvate [cytosol_0] + cellobiose 6-phoshate [cytosol_0]. cellobiose transport via PEP:Pyr PTS, encoded by LBLWJ_RS0105910 and unknown gene.
- H2O [cytosol_0] + ATP [cytosol_0] + Cd2+ [cytosol_0] → ADP [cytosol_0] + Phosphate [cytosol_0] + H+ [cytosol_0] + Cd2+ [extracellular_0]. Cadmium translocating P type ATPase (EC 3.6.3.3, 3.6.3.46, 3.A.3.-.-), encoded by LBLWJ_RS0105680 or LBLWJ_RS0106280 or LBLWJ_RS0106300.
- H+ [extracellular_0] + K+ [extracellular_0] + Cd2+ [cytosol_0] ⇌ H+ [cytosol_0] + K+ [cytosol_0] + Cd2+ [extracellular_0]. cadminum transport out via antiport, encoded by LBLWJ_RS0111520.
- H2O [cytosol_0] → H2O [extracellular_0]. H2Ot5, encoded by unknown gene.
- H+ [extracellular_0] + Glycerol-3-phosphate [extracellular_0] ⇌ H+ [cytosol_0] + Glycerol-3-phosphate [cytosol_0]. glycerol-3-phosphate transport in via proton symport, encoded by LBLWJ_RS0107230.
- H+ [extracellular_0] + L-Leucine [extracellular_0] ⇌ H+ [cytosol_0] + L-Leucine [cytosol_0]. Branched chain amino acid:H+ symporter (Leucine), encoded by LBLWJ_RS0107905 or LBLWJ_RS0109240.
- H2O [cytosol_0] + ATP [cytosol_0] + Cys-Gly [extracellular_0] → ADP [cytosol_0] + Phosphate [cytosol_0] + H+ [cytosol_0] + Cys-Gly [cytosol_0]. oligopeptide transporting ATPase (EC 3.6.3.23, 3.A.1.5.-), encoded by (LBLWJ_RS0111245 or LBLWJ_RS0106780) or (LBLWJ_RS0111235 or LBLWJ_RS0106790) or (LBLWJ_RS0106775 or LBLWJ_RS0111240) or (LBLWJ_RS0113320 or LBLWJ_RS0107785 or LBLWJ_RS0107800 or LBLWJ_RS0110295 or LBLWJ_RS0107480 or LBLWJ_RS0110235 or LBLWJ_RS0107705 or LBLWJ_RS0108700 or LBLWJ_RS0106795 or LBLWJ_RS0111225 or LBLWJ_RS0111220).
- H+ [extracellular_0] + GLCN [extracellular_0] ⇌ H+ [cytosol_0] + GLCN [cytosol_0]. D gluconate transport via proton symport reversible, encoded by LBLWJ_RS0112240 or LBLWJ_RS0112290.
- NH3 [extracellular_0] ⇌ NH3 [cytosol_0]. Ammonia transport via diffusion, encoded by LBLWJ_RS0101310.
- L-Arginine [extracellular_0] + Ornithine [cytosol_0] ⇌ L-Arginine [cytosol_0] + Ornithine [extracellular_0]. arginine/ornithine antiporter, encoded by LBLWJ_RS0109875 or LBLWJ_RS0110975 or LBLWJ_RS0109905 or LBLWJ_RS0111315 or LBLWJ_RS0109890.
- H2O [cytosol_0] + ATP [cytosol_0] + Ni2+ [extracellular_0] → ADP [cytosol_0] + Phosphate [cytosol_0] + H+ [cytosol_0] + Ni2+ [cytosol_0]. nickel transport via ABC system (EC 3.6.3.24, 7.2.2.i), encoded by LBLWJ_RS0110775.
- Nicotinamide ribonucleotide [extracellular_0] ⇌ Nicotinamide ribonucleotide [cytosol_0]. NMN permease, encoded by LBLWJ_RS0102335.
- H2O [cytosol_0] + ATP [cytosol_0] + Gly-Met [extracellular_0] → ADP [cytosol_0] + Phosphate [cytosol_0] + H+ [cytosol_0] + Gly-Met [cytosol_0]. oligopeptide transporting ATPase (EC 3.6.3.23, 3.A.1.5.-), encoded by (LBLWJ_RS0111245 or LBLWJ_RS0106780) or (LBLWJ_RS0106790 or LBLWJ_RS0111235) or (LBLWJ_RS0106775 or LBLWJ_RS0111240) or (LBLWJ_RS0111225 or LBLWJ_RS0111220 or LBLWJ_RS0106795 or LBLWJ_RS0108700 or LBLWJ_RS0107705 or LBLWJ_RS0107480 or LBLWJ_RS0110235 or LBLWJ_RS0107785 or LBLWJ_RS0107800 or LBLWJ_RS0110295 or LBLWJ_RS0113320).
- H2O [cytosol_0] + ATP [cytosol_0] + Phosphate [extracellular_0] ⇌ ADP [cytosol_0] + 2 Phosphate [cytosol_0] + H+ [cytosol_0]. phosphate transporting ATPase (EC 3.6.3.27, 3.A.1.7.-, 7.3.2.1), encoded by (LBLWJ_RS0104320 or LBLWJ_RS0110715 or LBLWJ_RS0104325) and (LBLWJ_RS0104335 or LBLWJ_RS0110705) and (LBLWJ_RS0104330 or LBLWJ_RS0110710) and (LBLWJ_RS0104340 or LBLWJ_RS0110700).
- H2O [cytosol_0] + ATP [cytosol_0] + L-Methionine [extracellular_0] → ADP [cytosol_0] + Phosphate [cytosol_0] + L-Methionine [cytosol_0] + H+ [cytosol_0]. nonpolar amino acid transporting ATPase (EC 3.6.3.22), encoded by LBLWJ_RS0110245 and unknown gene and LBLWJ_RS0110255.
- 0.5 O2 [cytosol_0] + 2.5 H+ [cytosol_0] + Ubiquinol-8 [cytosol_0] → H2O [cytosol_0] + 2.5 H+ [extracellular_0] + Ubiquinone-8 [cytosol_0]. cytochrome oxidase bo3 (ubiquinol-8: 2.5 protons), encoded by (LBLWJ_RS0111985 and LBLWJ_RS0111990) or unknown genes and LBLWJ_RS0111995 and LBLWJ_RS0112000 and unknown gene).
- H2O [cytosol_0] + ATP [cytosol_0] + Choline sulfate [extracellular_0] → ADP [cytosol_0] + Phosphate [cytosol_0] + H+ [cytosol_0] + Choline sulfate [cytosol_0]. Choline ABC transport, encoded by LBLWJ_RS0106180 and LBLWJ_RS0106175 and LBLWJ_RS0106185 and LBLWJ_RS0106170.
- H2O [cytosol_0] + ATP [cytosol_0] + Choline [extracellular_0] → ADP [cytosol_0] + Phosphate [cytosol_0] + H+ [cytosol_0] + Choline [cytosol_0]. choline transport via ABC system, encoded by LBLWJ_RS0106170 and LBLWJ_RS0106185 and LBLWJ_RS0106180 and LBLWJ_RS0106175.
- H+ [extracellular_0] + Choline [extracellular_0] ⇌ H+ [cytosol_0] + Choline [cytosol_0]. choline transport via proton symport, encoded by LBLWJ_RS0110385.
- H2O [cytosol_0] + ATP [cytosol_0] + ala-L-asp-L [extracellular_0] → ADP [cytosol_0] + Phosphate [cytosol_0] + H+ [cytosol_0] + ala-L-asp-L [cytosol_0]. oligopeptide transporting ATPase (EC 3.6.3.23, 3.A.1.5.-), encoded by (LBLWJ_RS0111245 or LBLWJ_RS0106780) or (LBLWJ_RS0106790 or LBLWJ_RS0111235) or (LBLWJ_RS0106775 or LBLWJ_RS0111240) or (LBLWJ_RS0110235 or LBLWJ_RS0107480 or LBLWJ_RS0110295 or LBLWJ_RS0107800 or LBLWJ_RS0107785 or LBLWJ_RS0113320 or LBLWJ_RS0111220 or LBLWJ_RS0111225 or LBLWJ_RS0108700 or LBLWJ_RS0106795 or LBLWJ_RS0107705).
- H+ [extracellular_0] + L-Isoleucine [extracellular_0] ⇌ H+ [cytosol_0] + L-Isoleucine [cytosol_0]. Branched chain amino acid:H+ symporter (Isoleucine), encoded by LBLWJ_RS0107905 or LBLWJ_RS0109240.
- H+ [extracellular_0] + Melibiose [extracellular_0] ⇌ H+ [cytosol_0] + Melibiose [cytosol_0]. melibiose transport in via symport, encoded by LBLWJ_RS0106920.
- H+ [extracellular_0] + 2-keto-3-deoxygluconate [extracellular_0] ⇌ H+ [cytosol_0] + 2-keto-3-deoxygluconate [cytosol_0]. 2-dehydro-3-deoxy-D-gluconate transport via proton symport, reversible, encoded by LBLWJ_RS0105995.
- H2O [cytosol_0] + ATP [cytosol_0] + Gly-Phe [extracellular_0] → ADP [cytosol_0] + Phosphate [cytosol_0] + H+ [cytosol_0] + Gly-Phe [cytosol_0]. Gly-Phe ABC transporters (EC 3.A.1.5.-), encoded by (LBLWJ_RS0111245 or LBLWJ_RS0106780) or (LBLWJ_RS0106790 or LBLWJ_RS0111235) or (LBLWJ_RS0111240 or LBLWJ_RS0106775) or (LBLWJ_RS0110295 or LBLWJ_RS0107800 or LBLWJ_RS0107785 or LBLWJ_RS0113320 or LBLWJ_RS0110235 or LBLWJ_RS0107480 or LBLWJ_RS0106795 or LBLWJ_RS0108700 or LBLWJ_RS0107705 or LBLWJ_RS0111220 or LBLWJ_RS0111225).
- H+ [extracellular_0] + D-Serine [extracellular_0] ⇌ H+ [cytosol_0] + D-Serine [cytosol_0]. D serine transport via proton symport (EC 2.A.3.1.-), encoded by LBLWJ_RS0102365 or LBLWJ_RS0103080.
- L-Glutamate [extracellular_0] + GABA [cytosol_0] ⇌ L-Glutamate [cytosol_0] + GABA [extracellular_0]. 4-aminobutyrate/glutamate antiport, encoded by LBLWJ_RS15705 or LBLWJ_RS0107370.
- L-Glutamate [extracellular_0] + H+ [extracellular_0] ⇌ L-Glutamate [cytosol_0] + H+ [cytosol_0]. GLUt2, encoded by LBLWJ_RS0107335.
- H2O [cytosol_0] + ATP [cytosol_0] + Spermidine [extracellular_0] → ADP [cytosol_0] + Phosphate [cytosol_0] + H+ [cytosol_0] + Spermidine [cytosol_0]. spermidine transport via ABC system (EC 3.6.3.31), encoded by unknown gene and LBLWJ_RS0110735 and unknown gene and LBLWJ_RS0110720 and unknown gene and LBLWJ_RS0110725 and LBLWJ_RS0110730.
- L-Serine [extracellular_0] + H+ [extracellular_0] ⇌ L-Serine [cytosol_0] + H+ [cytosol_0]. SERt2 (EC 2.A.42.-.-), encoded by LBLWJ_RS0103080 or LBLWJ_RS0102365.
- H+ [extracellular_0] + Xylose [extracellular_0] ⇌ H+ [cytosol_0] + Xylose [cytosol_0]. D-xylose transport in via proton symport, encoded by (LBLWJ_RS0111395 or LBLWJ_RS0108000 or LBLWJ_RS0107745 or LBLWJ_RS0108725 or LBLWJ_RS0106215 or LBLWJ_RS0105255) or ((LBLWJ_RS0108565 or LBLWJ_RS0106735 or LBLWJ_RS0108515) and unknown gene).
- H2O [cytosol_0] + ATP [cytosol_0] + D-Methionine [extracellular_0] → ADP [cytosol_0] + Phosphate [cytosol_0] + H+ [cytosol_0] + D-Methionine [cytosol_0]. D methionine transport via ABC system (EC 7.4.2.j), encoded by LBLWJ_RS0110255 and unknown gene and LBLWJ_RS0110245.
- L-Aspartate [extracellular_0] + H+ [extracellular_0] ⇌ L-Aspartate [cytosol_0] + H+ [cytosol_0]. Aspartate-H+ symport, encoded by LBLWJ_RS0107335.
- H2O [cytosol_0] + ATP [cytosol_0] + Gly-Cys [extracellular_0] → ADP [cytosol_0] + Phosphate [cytosol_0] + H+ [cytosol_0] + Gly-Cys [cytosol_0]. Gly-Cys ABC transporters (EC 3.A.1.5.-), encoded by (LBLWJ_RS0111245 or LBLWJ_RS0106780) or (LBLWJ_RS0106790 or LBLWJ_RS0111235) or (LBLWJ_RS0106775 or LBLWJ_RS0111240) or (LBLWJ_RS0107705 or LBLWJ_RS0106795 or LBLWJ_RS0108700 or LBLWJ_RS0111220 or LBLWJ_RS0111225 or LBLWJ_RS0113320 or LBLWJ_RS0110295 or LBLWJ_RS0107800 or LBLWJ_RS0107785 or LBLWJ_RS0107480 or LBLWJ_RS0110235).
- H2O [cytosol_0] + ATP [cytosol_0] + Putrescine [extracellular_0] → ADP [cytosol_0] + Phosphate [cytosol_0] + H+ [cytosol_0] + Putrescine [cytosol_0]. putrescine transport via ABC system (EC 3.6.3.31), encoded by LBLWJ_RS0110730 and unknown gene and LBLWJ_RS0110720 and LBLWJ_RS0110725 and LBLWJ_RS0110735 and unknown genes.
- H+ [extracellular_0] + XAN [extracellular_0] ⇌ H+ [cytosol_0] + XAN [cytosol_0]. Xanthine ion-coupled transport (EC 2.A.40.-.-), encoded by LBLWJ_RS0110855 or LBLWJ_RS0102325.
- H2O [cytosol_0] + ATP [cytosol_0] + Gly-Gln [extracellular_0] → ADP [cytosol_0] + Phosphate [cytosol_0] + H+ [cytosol_0] + Gly-Gln [cytosol_0]. oligopeptide transporting ATPase (EC 3.6.3.23, 3.A.1.5.-), encoded by (LBLWJ_RS0106780 or LBLWJ_RS0111245) or (LBLWJ_RS0111235 or LBLWJ_RS0106790) or (LBLWJ_RS0106775 or LBLWJ_RS0111240) or (LBLWJ_RS0107705 or LBLWJ_RS0106795 or LBLWJ_RS0108700 or LBLWJ_RS0111225 or LBLWJ_RS0111220 or LBLWJ_RS0113320 or LBLWJ_RS0107785 or LBLWJ_RS0110295 or LBLWJ_RS0107800 or LBLWJ_RS0107480 or LBLWJ_RS0110235).
- H+ [extracellular_0] + Allantoin [extracellular_0] ⇌ H+ [cytosol_0] + Allantoin [cytosol_0]. allantoin transport in via proton symport, encoded by LBLWJ_RS0105495 or LBLWJ_RS0108360.
- H+ [extracellular_0] + D-Alanine [extracellular_0] ⇌ H+ [cytosol_0] + D-Alanine [cytosol_0]. D alanine transport via proton symport (EC 2.A.3.1.-), encoded by (LBLWJ_RS0103080 or LBLWJ_RS0102365) or ((LBLWJ_RS0103080 or LBLWJ_RS0102365) and unknown gene).
- H+ [extracellular_0] + Galactose [extracellular_0] ⇌ H+ [cytosol_0] + Galactose [cytosol_0]. D-galactose transport in via proton symport, encoded by LBLWJ_RS0100955 or LBLWJ_RS0112230.
- H+ [extracellular_0] + Cytosine [extracellular_0] ⇌ H+ [cytosol_0] + Cytosine [cytosol_0]. cytosine transport in via proton symport, encoded by LBLWJ_RS0105495 or LBLWJ_RS0108360.
- H+ [extracellular_0] + Thiamin [extracellular_0] ⇌ H+ [cytosol_0] + Thiamin [cytosol_0]. Thiamine transporter, encoded by LBLWJ_RS0105495 or LBLWJ_RS0108360.
- H2O [cytosol_0] + ATP [cytosol_0] + Thyminose [extracellular_0] → ADP [cytosol_0] + Phosphate [cytosol_0] + H+ [cytosol_0] + Thyminose [cytosol_0]. monosaccharide transporting ATPase (EC 3.6.3.17), encoded by LBLWJ_RS0112225 and unknown genes.
- H2O [cytosol_0] + ATP [cytosol_0] + BET [extracellular_0] → ADP [cytosol_0] + Phosphate [cytosol_0] + H+ [cytosol_0] + BET [cytosol_0]. Glycine betaine transport via ABC system (EC 3.A.1.12.-), encoded by LBLWJ_RS0106355 or LBLWJ_RS0106350.
- H+ [extracellular_0] + BET [extracellular_0] ⇌ H+ [cytosol_0] + BET [cytosol_0]. Glycine betaine transport via proton symport reversible (EC 2.A.1.6.-), encoded by LBLWJ_RS0110385.
- H2O [cytosol_0] + ATP [cytosol_0] + Gly-Tyr [extracellular_0] → ADP [cytosol_0] + Phosphate [cytosol_0] + H+ [cytosol_0] + Gly-Tyr [cytosol_0]. Gly-Try ABC transporters (EC 3.A.1.5.-), encoded by (LBLWJ_RS0106780 or LBLWJ_RS0111245) or (LBLWJ_RS0111235 or LBLWJ_RS0106790) or (LBLWJ_RS0111240 or LBLWJ_RS0106775) or (LBLWJ_RS0107800 or LBLWJ_RS0110295 or LBLWJ_RS0107785 or LBLWJ_RS0113320 or LBLWJ_RS0107480 or LBLWJ_RS0110235 or LBLWJ_RS0106795 or LBLWJ_RS0108700 or LBLWJ_RS0107705 or LBLWJ_RS0111220 or LBLWJ_RS0111225).
- H2O [cytosol_0] + ATP [cytosol_0] + fe3 [extracellular_0] → ADP [cytosol_0] + Phosphate [cytosol_0] + H+ [cytosol_0] + fe3 [cytosol_0]. ATP phosphohydrolase ferric ion transporting (EC 3.6.3.30, 7.2.2.e), encoded by unknown gene.
- H+ [cytosol_0] + Na+ [extracellular_0] ⇌ H+ [extracellular_0] + Na+ [cytosol_0]. Proton sodium antiport, encoded by (LBLWJ_RS0101475 or LBLWJ_RS0104095) or (unknown gene and (LBLWJ_RS0104095 or LBLWJ_RS0101475)).
- H2O [cytosol_0] + ATP [cytosol_0] + L-Proline [extracellular_0] → ADP [cytosol_0] + Phosphate [cytosol_0] + H+ [cytosol_0] + L-Proline [cytosol_0]. nonpolar amino acid transporting ATPase (EC 3.6.3.22), encoded by LBLWJ_RS0106355 or LBLWJ_RS0106350.
- Mn2+ [extracellular_0] + H+ [extracellular_0] → Mn2+ [cytosol_0] + H+ [cytosol_0]. manganese transport in via proton symport (EC 2.A.55.-.-), encoded by LBLWJ_RS0106555 or LBLWJ_RS0105970.
- Co2+ [cytosol_0] ⇌ Co2+ [extracellular_0]. cobalt transport in/out via permease (no H+), encoded by LBLWJ_RS0106085.
- H2O [cytosol_0] + ATP [cytosol_0] + L-Methionine S-oxide [extracellular_0] → ADP [cytosol_0] + Phosphate [cytosol_0] + H+ [cytosol_0] + L-Methionine S-oxide [cytosol_0]. L-methionine S-oxide transport via ABC system, encoded by LBLWJ_RS0110255 and unknown gene and LBLWJ_RS0110245.
- H2O [cytosol_0] + ATP [cytosol_0] + Hg2+ [cytosol_0] → ADP [cytosol_0] + Phosphate [cytosol_0] + H+ [cytosol_0] + Hg2+ [extracellular_0]. Mercury (Hg+2) ABC transporter, encoded by LBLWJ_RS0106280 or LBLWJ_RS0106300 or LBLWJ_RS0105680.
- H2O [cytosol_0] + ATP [cytosol_0] + Ala-Leu [extracellular_0] → ADP [cytosol_0] + Phosphate [cytosol_0] + H+ [cytosol_0] + Ala-Leu [cytosol_0]. oligopeptide transporting ATPase (EC 3.6.3.23, 3.A.1.5.-), encoded by (LBLWJ_RS0106780 or LBLWJ_RS0111245) or (LBLWJ_RS0106790 or LBLWJ_RS0111235) or (LBLWJ_RS0106775 or LBLWJ_RS0111240) or (LBLWJ_RS0107480 or LBLWJ_RS0110235 or LBLWJ_RS0113320 or LBLWJ_RS0107785 or LBLWJ_RS0110295 or LBLWJ_RS0107800 or LBLWJ_RS0111225 or LBLWJ_RS0111220 or LBLWJ_RS0107705 or LBLWJ_RS0108700 or LBLWJ_RS0106795).
- H2O [cytosol_0] + ATP [cytosol_0] + gly-asp-L [extracellular_0] → ADP [cytosol_0] + Phosphate [cytosol_0] + H+ [cytosol_0] + gly-asp-L [cytosol_0]. oligopeptide transporting ATPase (EC 3.6.3.23), encoded by (LBLWJ_RS0106780 or LBLWJ_RS0111245) or (LBLWJ_RS0111235 or LBLWJ_RS0106790) or (LBLWJ_RS0111240 or LBLWJ_RS0106775) or (LBLWJ_RS0110235 or LBLWJ_RS0107480 or LBLWJ_RS0107785 or LBLWJ_RS0107800 or LBLWJ_RS0110295 or LBLWJ_RS0113320 or LBLWJ_RS0111225 or LBLWJ_RS0111220 or LBLWJ_RS0108700 or LBLWJ_RS0106795 or LBLWJ_RS0107705).
- H2O [cytosol_0] + ATP [cytosol_0] + Carnitine [extracellular_0] → ADP [cytosol_0] + Phosphate [cytosol_0] + H+ [cytosol_0] + Carnitine [cytosol_0]. Carnitine-ABC transport, encoded by LBLWJ_RS0106180 and LBLWJ_RS0106175 and LBLWJ_RS0106170 and LBLWJ_RS0106185.
- 0.5 O2 [cytosol_0] + 2 H+ [cytosol_0] + Menaquinol 8 [cytosol_0] → H2O [cytosol_0] + 2 H+ [extracellular_0] + Menaquinone 8 [cytosol_0]. cytochrome oxidase bd (menaquinol-8: 2 protons), encoded by LBLWJ_RS0111985 or LBLWJ_RS0111990.
- H+ [extracellular_0] + HYXN [extracellular_0] ⇌ H+ [cytosol_0] + HYXN [cytosol_0]. Hypoxanthine ion-coupled transport, encoded by LBLWJ_RS0108075.
- H2O [cytosol_0] + ATP [cytosol_0] + gly-pro-L [extracellular_0] → ADP [cytosol_0] + Phosphate [cytosol_0] + H+ [cytosol_0] + gly-pro-L [cytosol_0]. Dipeptide transport via ABC system (gly-pro-L) (EC 3.A.1.5.-), encoded by (LBLWJ_RS0111245 or LBLWJ_RS0106780) or (LBLWJ_RS0111235 or LBLWJ_RS0106790) or (LBLWJ_RS0106775 or LBLWJ_RS0111240) or (LBLWJ_RS0111225 or LBLWJ_RS0111220 or LBLWJ_RS0106795 or LBLWJ_RS0108700 or LBLWJ_RS0107705 or LBLWJ_RS0110235 or LBLWJ_RS0107480 or LBLWJ_RS0107785 or LBLWJ_RS0107800 or LBLWJ_RS0110295 or LBLWJ_RS0113320).
- H2O [cytosol_0] + ATP [cytosol_0] + Gly-Leu [extracellular_0] → ADP [cytosol_0] + Phosphate [cytosol_0] + H+ [cytosol_0] + Gly-Leu [cytosol_0]. Gly-Leu ABC transporters (EC 3.A.1.5.-), encoded by (LBLWJ_RS0106780 or LBLWJ_RS0111245) or (LBLWJ_RS0106790 or LBLWJ_RS0111235) or (LBLWJ_RS0111240 or LBLWJ_RS0106775) or (LBLWJ_RS0107480 or LBLWJ_RS0110235 or LBLWJ_RS0107785 or LBLWJ_RS0110295 or LBLWJ_RS0107800 or LBLWJ_RS0113320 or LBLWJ_RS0111225 or LBLWJ_RS0111220 or LBLWJ_RS0106795 or LBLWJ_RS0108700 or LBLWJ_RS0107705).
- H2O [cytosol_0] + ATP [cytosol_0] + BIOT [extracellular_0] → ADP [cytosol_0] + Phosphate [cytosol_0] + H+ [cytosol_0] + BIOT [cytosol_0]. Biotin ABC transporter, encoded by LBLWJ_RS0101715.
- H+ [extracellular_0] + K+ [cytosol_0] ⇌ H+ [cytosol_0] + K+ [extracellular_0]. potassium transport out via proton antiport (EC 2.A.37.-.-), encoded by LBLWJ_RS0111835 or LBLWJ_RS0111840.
- O2 [extracellular_0] ⇌ O2 [cytosol_0]. O2 transport via diffusion, encoded by unknown gene.
- H2O [cytosol_0] + ATP [cytosol_0] + gly-glu-L [extracellular_0] → ADP [cytosol_0] + Phosphate [cytosol_0] + H+ [cytosol_0] + gly-glu-L [cytosol_0]. Dipeptide transport via ABC system (gly-glu), encoded by (LBLWJ_RS0111245 or LBLWJ_RS0106780) or (LBLWJ_RS0111235 or LBLWJ_RS0106790) or (LBLWJ_RS0111240 or LBLWJ_RS0106775) or (LBLWJ_RS0107705 or LBLWJ_RS0108700 or LBLWJ_RS0106795 or LBLWJ_RS0111225 or LBLWJ_RS0111220 or LBLWJ_RS0113320 or LBLWJ_RS0107785 or LBLWJ_RS0107800 or LBLWJ_RS0110295 or LBLWJ_RS0107480 or LBLWJ_RS0110235).
- H+ [extracellular_0] + L-Valine [extracellular_0] ⇌ H+ [cytosol_0] + L-Valine [cytosol_0]. L-valine transport in via proton symport, encoded by LBLWJ_RS0109240 or LBLWJ_RS0107905.
- H2O [cytosol_0] + ATP [cytosol_0] + Ala-Gln [extracellular_0] → ADP [cytosol_0] + Phosphate [cytosol_0] + H+ [cytosol_0] + Ala-Gln [cytosol_0]. oligopeptide transporting ATPase (EC 3.6.3.23, 3.A.1.5.-), encoded by (LBLWJ_RS0106780 or LBLWJ_RS0111245) or (LBLWJ_RS0111235 or LBLWJ_RS0106790) or (LBLWJ_RS0111240 or LBLWJ_RS0106775) or (LBLWJ_RS0107705 or LBLWJ_RS0108700 or LBLWJ_RS0106795 or LBLWJ_RS0111225 or LBLWJ_RS0111220 or LBLWJ_RS0113320 or LBLWJ_RS0107785 or LBLWJ_RS0107800 or LBLWJ_RS0110295 or LBLWJ_RS0107480 or LBLWJ_RS0110235).
- H+ [extracellular_0] + Uracil [extracellular_0] ⇌ H+ [cytosol_0] + Uracil [cytosol_0]. Uracil permease (EC 2.A.40.-.-), encoded by LBLWJ_RS0105495 or LBLWJ_RS0108360.
- H2O [cytosol_0] + ATP [cytosol_0] + L-Glutamine [extracellular_0] → ADP [cytosol_0] + Phosphate [cytosol_0] + L-Glutamine [cytosol_0] + H+ [cytosol_0]. ATP phosphohydrolase polar amino acid importing (EC 3.6.3.21, 7.4.2.1), encoded by (LBLWJ_RS0104150 or LBLWJ_RS0111195) and LBLWJ_RS0111200 and (LBLWJ_RS0111210 or LBLWJ_RS0111205).
- H2O [cytosol_0] + ATP [cytosol_0] + met-L-ala-L [extracellular_0] → ADP [cytosol_0] + Phosphate [cytosol_0] + H+ [cytosol_0] + met-L-ala-L [cytosol_0]. Dipeptide transport via ABC system (met-ala) (EC 3.A.1.5.-), encoded by (LBLWJ_RS0106780 or LBLWJ_RS0111245) or (LBLWJ_RS0106790 or LBLWJ_RS0111235) or (LBLWJ_RS0111240 or LBLWJ_RS0106775) or (LBLWJ_RS0107785 or LBLWJ_RS0110295 or LBLWJ_RS0107800 or LBLWJ_RS0113320 or LBLWJ_RS0110235 or LBLWJ_RS0107480 or LBLWJ_RS0108700 or LBLWJ_RS0106795 or LBLWJ_RS0107705 or LBLWJ_RS0111225 or LBLWJ_RS0111220).
- H2O [cytosol_0] + ATP [cytosol_0] + gly-asn-L [extracellular_0] → ADP [cytosol_0] + Phosphate [cytosol_0] + H+ [cytosol_0] + gly-asn-L [cytosol_0]. Dipeptide transport via ABC system (gly-asn) (EC 3.A.1.5.-), encoded by (LBLWJ_RS0106780 or LBLWJ_RS0111245) or (LBLWJ_RS0106790 or LBLWJ_RS0111235) or (LBLWJ_RS0106775 or LBLWJ_RS0111240) or (LBLWJ_RS0107480 or LBLWJ_RS0110235 or LBLWJ_RS0107800 or LBLWJ_RS0110295 or LBLWJ_RS0107785 or LBLWJ_RS0113320 or LBLWJ_RS0111220 or LBLWJ_RS0111225 or LBLWJ_RS0108700 or LBLWJ_RS0106795 or LBLWJ_RS0107705).
- K+ [extracellular_0] ⇌ K+ [cytosol_0]. Potassium uptake (EC 1.A.1.-.-), encoded by LBLWJ_RS0103165.
- H+ [extracellular_0] + LACT [extracellular_0] ⇌ H+ [cytosol_0] + LACT [cytosol_0]. Lactose transport via proton symport, encoded by LBLWJ_RS0111345.
- H2O [cytosol_0] + ATP [cytosol_0] + Ala-His [extracellular_0] → ADP [cytosol_0] + Phosphate [cytosol_0] + H+ [cytosol_0] + Ala-His [cytosol_0]. oligopeptide transporting ATPase (EC 3.6.3.23, 3.A.1.5.-), encoded by (LBLWJ_RS0106780 or LBLWJ_RS0111245) or (LBLWJ_RS0111235 or LBLWJ_RS0106790) or (LBLWJ_RS0111240 or LBLWJ_RS0106775) or (LBLWJ_RS0111220 or LBLWJ_RS0111225 or LBLWJ_RS0108700 or LBLWJ_RS0106795 or LBLWJ_RS0107705 or LBLWJ_RS0110235 or LBLWJ_RS0107480 or LBLWJ_RS0107800 or LBLWJ_RS0110295 or LBLWJ_RS0107785 or LBLWJ_RS0113320).
- H2O [cytosol_0] + ATP [cytosol_0] + Thiamin [extracellular_0] → ADP [cytosol_0] + Phosphate [cytosol_0] + H+ [cytosol_0] + Thiamin [cytosol_0]. thiamine transport via ABC system (EC 7.6.2.p), encoded by unknown genes and LBLWJ_RS0110900.
- CO2 [extracellular_0] ⇌ CO2 [cytosol_0]. CO2 transporter via diffusion, encoded by unknown gene.
- L-Arginine [extracellular_0] + H+ [extracellular_0] → H+ [cytosol_0] + L-Arginine [cytosol_0]. ARGt2, encoded by unknown gene.
- Folate [extracellular_0] + H+ [extracellular_0] → Folate [cytosol_0] + H+ [cytosol_0]. folate transport via proton simport, encoded by unknown gene.
- Menaquinone 7 [extracellular_0] → Menaquinone 7 [cytosol_0]. Menaquinone transport, encoded by unknown gene.
- H+ [cytosol_0] + Ca2+ [extracellular_0] → H+ [extracellular_0] + Ca2+ [cytosol_0]. calcium transport in/out via proton antiporter (EC 2.A.19.-.-), encoded by unknown gene.
- Myristic acid [extracellular_0] + H+ [extracellular_0] → H+ [cytosol_0] + Myristic acid [cytosol_0]. Tetradecanoate transport via proton symport, encoded by unknown gene.
- ATP [cytosol_0] + H2O [cytosol_0] + Heme [extracellular_0] → Heme [cytosol_0] + H+ [cytosol_0] + Phosphate [cytosol_0] + ADP [cytosol_0]. Heme transport via ABC system, encoded by unknown gene.
- Cl- [extracellular_0] → Cl- [cytosol_0]. chlorideion transport out via diffusion, encoded by unknown gene.
- L-Tryptophan [extracellular_0] + H+ [extracellular_0] → L-Tryptophan [cytosol_0] + H+ [cytosol_0]. L-tryptophan transport in via proton symport (EC 2.A.3.1.-), encoded by unknown gene.
- H+ [extracellular_0] + Riboflavin [extracellular_0] → Riboflavin [cytosol_0] + H+ [cytosol_0]. riboflavin transport in via proton symport, encoded by unknown gene.
- Na+ [extracellular_0] + PAN [extracellular_0] → PAN [cytosol_0] + Na+ [cytosol_0]. Pantothenate sodium symporter, encoded by unknown gene.
- H+ [extracellular_0] + Sulfate [extracellular_0] → H+ [cytosol_0] + Sulfate [cytosol_0]. sulfate transport in via proton symport (EC 2.A.53.-.-), encoded by unknown gene.
- ddca [extracellular_0] → ddca [cytosol_0]. Fatty acid permease, encoded by unknown gene.
- H2O [cytosol_0] + meso-2,6-Diaminopimelate [extracellular_0] + ATP [cytosol_0] → ADP [cytosol_0] + Phosphate [cytosol_0] + H+ [cytosol_0] + meso-2,6-Diaminopimelate [cytosol_0]. M-diaminopimelic acid ABC transport (EC 7.4.2.-), encoded by unknown gene.
- H2O [cytosol_0] + ATP [cytosol_0] + Cu2+ [extracellular_0] → ADP [cytosol_0] + Phosphate [cytosol_0] + Cu2+ [cytosol_0] + H+ [cytosol_0]. Copper transport via ABC system, encoded by LBLWJ_RS0105680 or LBLWJ_RS0106300 or LBLWJ_RS0106280.
- H2O [cytosol_0] + ATP [cytosol_0] + Cu2+ [cytosol_0] → ADP [cytosol_0] + Phosphate [cytosol_0] + Cu2+ [extracellular_0] + H+ [cytosol_0]. Copper transporting ATPase (EC 3.6.3.-, 3.6.3.4, 3.A.3.-.-), encoded by LBLWJ_RS0106300 or LBLWJ_RS0106280 or LBLWJ_RS0105680.
- H2O [cytosol_0] + ATP [cytosol_0] + Zn2+ [extracellular_0] → ADP [cytosol_0] + Phosphate [cytosol_0] + Zn2+ [cytosol_0] + H+ [cytosol_0]. zinc transport via ABC system (EC 3.A.1.15.-, 7.2.2.s), encoded by LBLWJ_RS0105195 and LBLWJ_RS0105200 and (LBLWJ_RS0104695 or LBLWJ_RS0105205).
- Zn2+ [cytosol_0] + H+ [extracellular_0] + K+ [extracellular_0] ⇌ Zn2+ [extracellular_0] + H+ [cytosol_0] + K+ [cytosol_0]. ZN2t4, encoded by LBLWJ_RS0111520.
- H2O [cytosol_0] + ATP [cytosol_0] + Mg [extracellular_0] → ADP [cytosol_0] + Phosphate [cytosol_0] + H+ [cytosol_0] + Mg [cytosol_0]. Mg2 plus importing ATPase (EC 3.6.3.2, 7.2.2.m), encoded by unknown gene.
- Mg [cytosol_0] ⇌ Mg [extracellular_0]. magnesium transport in/out via permease (no H+) (EC 1.A.35.-.-), encoded by LBLWJ_RS0106085.
- L-Lysine [extracellular_0] + H+ [extracellular_0] ⇌ L-Lysine [cytosol_0] + H+ [cytosol_0]. L-lysine reversible transport via proton symport, encoded by LBLWJ_RS0111555.
- L-Lysine [cytosol_0] + H+ [extracellular_0] ⇌ L-Lysine [extracellular_0] + H+ [cytosol_0]. L lysine transport out via proton antiport reversible, encoded by LBLWJ_RS0107525.
- H2O [cytosol_0] + ATP [cytosol_0] + D-Ribose [extracellular_0] → ADP [cytosol_0] + Phosphate [cytosol_0] + H+ [cytosol_0] + D-Ribose [cytosol_0]. monosaccharide transporting ATPase (EC 3.6.3.17), encoded by unknown gene and LBLWJ_RS0112225 and unknown genes.
- H2O [cytosol_0] + ATP [cytosol_0] + D-Ribose [cytosol_0] → ADP [cytosol_0] + Phosphate [cytosol_0] + H+ [cytosol_0] + D-Ribose [extracellular_0]. D-ribose transport out via ABC system (EC 3.A.1.2.-), encoded by unknown genes and LBLWJ_RS0112225 and unknown gene.

Genes: LBLWJ_RS0111985, LBLWJ_RS0110255, LBLWJ_RS0110245, LBLWJ_RS0105680, LBLWJ_RS0106300, LBLWJ_RS0106280, LBLWJ_RS0110385, LBLWJ_RS0103080, LBLWJ_RS0102365, LBLWJ_RS0106780, LBLWJ_RS0111245, LBLWJ_RS0111235, LBLWJ_RS0106790, LBLWJ_RS0106775, LBLWJ_RS0111240, LBLWJ_RS0111225, LBLWJ_RS0111220, LBLWJ_RS0107705, LBLWJ_RS0106795, LBLWJ_RS0108700, LBLWJ_RS0107480, LBLWJ_RS0110235, LBLWJ_RS0113320, LBLWJ_RS0107785, LBLWJ_RS0110295, LBLWJ_RS0107800, LBLWJ_RS0112410, LBLWJ_RS0112965, LBLWJ_RS0104740, LBLWJ_RS0107230, LBLWJ_RS0107905, LBLWJ_RS0109240, LBLWJ_RS0112240, LBLWJ_RS0112290, LBLWJ_RS0101310, LBLWJ_RS0109875, LBLWJ_RS0110975, LBLWJ_RS0109905, LBLWJ_RS0111315, LBLWJ_RS0109890, LBLWJ_RS0110775, LBLWJ_RS0102335, LBLWJ_RS0104320, LBLWJ_RS0110715, LBLWJ_RS0104325, LBLWJ_RS0104335, LBLWJ_RS0110705, LBLWJ_RS0104330, LBLWJ_RS0110710, LBLWJ_RS0104340, LBLWJ_RS0110700, LBLWJ_RS0111990, LBLWJ_RS0111995, LBLWJ_RS0112000, LBLWJ_RS0106180, LBLWJ_RS0106175, LBLWJ_RS0106185, LBLWJ_RS0106170, LBLWJ_RS0105195, LBLWJ_RS0105200, LBLWJ_RS0104695, LBLWJ_RS0105205, LBLWJ_RS0106920, LBLWJ_RS0105995, LBLWJ_RS15705, LBLWJ_RS0107370, LBLWJ_RS0110735, LBLWJ_RS0110720, LBLWJ_RS0110725, LBLWJ_RS0110730, LBLWJ_RS0111395, LBLWJ_RS0108000, LBLWJ_RS0107745, LBLWJ_RS0108725, LBLWJ_RS0106215, LBLWJ_RS0105255, LBLWJ_RS0108565, LBLWJ_RS0106735, LBLWJ_RS0108515, LBLWJ_RS0107335, LBLWJ_RS0110855, LBLWJ_RS0102325, LBLWJ_RS0105495, LBLWJ_RS0108360, LBLWJ_RS0100955, LBLWJ_RS0112230, LBLWJ_RS0104725, LBLWJ_RS0104730, LBLWJ_RS0104735, LBLWJ_RS0112225, LBLWJ_RS0111555, LBLWJ_RS0106355, LBLWJ_RS0106350, LBLWJ_RS0111520, LBLWJ_RS0101475, LBLWJ_RS0104095, LBLWJ_RS0106555, LBLWJ_RS0105970, LBLWJ_RS0106085, LBLWJ_RS0108075, LBLWJ_RS0101715, LBLWJ_RS0111835, LBLWJ_RS0111840, LBLWJ_RS0104150, LBLWJ_RS0111195, LBLWJ_RS0111200, LBLWJ_RS0111210, LBLWJ_RS0111205, LBLWJ_RS0103165, LBLWJ_RS0111345, LBLWJ_RS0110900, LBLWJ_RS0105910, LBLWJ_RS0107525